Path2Models BMID000000142450: One carbon pool by folate
Organism: Lactococcus garvieae (strain Lg2)
19 reactions and 9 genes.
The model assigns no subsystems; reactions are grouped by the KEGG pathway of their KEGG reaction, so a group may be only a fragment of its pathway. Arrows are two-way because the pipeline did not curate directions.

1. 5,10-Methylenetetrahydrofolate:dUMP C-methyltransferase (MNXR5095_i), EC 2.1.1.45
   (6R)-5,10-methylenetetrahydrofolate + dUMP ⇌ dTMP + dihydrofolate(2-)  (intracellular)
   Genes: LCGL_1207
   KEGG R02101

2. 5,6,7,8-tetrahydrofolate:NAD+ oxidoreductase (MNXR14705_i), EC 1.5.1.3
   H(+) + NADH(2-) + dihydrofolate(2-) ⇌ (6S)-5,6,7,8-tetrahydrofolate + NAD(+)  (intracellular)
   Genes: LCGL_1008
   KEGG R00936

3. dihydrofolate:NAD+ oxidoreductase (MNXR14999_i), EC 1.5.1.3
   H(+) + NADH(2-) + folate ⇌ dihydrofolate(2-) + NAD(+)  (intracellular)
   Genes: LCGL_1008
   KEGG R02235

4. 5,6,7,8-tetrahydrofolate:NADP+ oxidoreductase (MNXR1561_i), EC 1.5.1.3
   H(+) + dihydrofolate(2-) + NADPH ⇌ NADP(+) + (6S)-5,6,7,8-tetrahydrofolate  (intracellular)
   Genes: LCGL_1008
   KEGG R00939

5. dihydrofolate:NADP+ oxidoreductase (MNXR2269_i), EC 1.5.1.3
   H(+) + NADPH + folate ⇌ dihydrofolate(2-) + NADP(+)  (intracellular)
   Genes: LCGL_1008
   KEGG R02236

6. 5,10-methylenetetrahydrofolate:NADP+ oxidoreductase (MNXR3642_i), EC 1.5.1.5
   (6R)-5,10-methylenetetrahydrofolate + NADP(+) ⇌ (6R)-5,10-methenyltetrahydrofolate + NADPH  (intracellular)
   Genes: LCGL_0585
   KEGG R01220

7. R04326 (MNXR15637_i), EC 2.1.2.2
   H2O + N(1)-(5-phospho-D-ribosyl)glycinamide(1-) + (6R)-5,10-methenyltetrahydrofolate ⇌ 2 H(+) + N(2)-formyl-N(1)-(5-phospho-D-ribosyl)glycinamide(2-) + (6S)-5,6,7,8-tetrahydrofolate  (intracellular)
   Genes: LCGL_1198
   KEGG R04326

8. 10-Formyltetrahydrofolate:5'-phosphoribosylglycinamide formyltransferase (MNXR2551_i), EC 2.1.2.2
   H(+) + N(2)-formyl-N(1)-(5-phospho-D-ribosyl)glycinamide(2-) + (6S)-5,6,7,8-tetrahydrofolate ⇌ 10-formyltetrahydrofolate(2-) + N(1)-(5-phospho-D-ribosyl)glycinamide(1-)  (intracellular)
   Genes: LCGL_1198 or LCGL_0741 or LCGL_1197
   KEGG R04325

9. 10-Formyltetrahydrofolate:5'-phosphoribosyl-5-amino-4-imidazolecarboxamide formyltransferase (MNXR588_i), EC 2.1.2.3
   10-formyltetrahydrofolate(2-) + 5-amino-1-(5-phospho-D-ribosyl)imidazole-4-carboxamide(2-) ⇌ 5-formamido-1-(5-phospho-D-ribosyl)imidazole-4-carboxamide(2-) + (6S)-5,6,7,8-tetrahydrofolate  (intracellular)
   Genes: LCGL_1197 or LCGL_0741 or LCGL_1198
   KEGG R04560

10. 5,10-Methylenetetrahydrofolate:glycine hydroxymethyltransferase (MNXR2619_i), EC 2.1.2.1
   (6R)-5,10-methylenetetrahydrofolate + H2O + glycine ⇌ L-serine + (6S)-5,6,7,8-tetrahydrofolate  (intracellular)
   Genes: LCGL_1549
   KEGG R00945

11. 10-Formyltetrahydrofolate:L-methionyl-tRNA N-formyltransferase (MNXR55425_i), EC 2.1.2.9
   (6S)-5,6,7,8-tetrahydrofolate + N-formylmethionyl-tRNA(fMet) ⇌ 10-formyltetrahydrofolate(2-) + Met-tRNA(Met)  (intracellular)
   Genes: LCGL_1651
   KEGG R03940

12. 5,10-Methenyltetrahydrofolate 5-hydrolase (decyclizing) (MNXR3641_i), EC 3.5.4.9, 6.3.4.3
   H2O + (6R)-5,10-methenyltetrahydrofolate ⇌ H(+) + 10-formyltetrahydrofolate(2-)  (intracellular)
   Genes: LCGL_0585
   KEGG R01655

13. Formate:tetrahydrofolate ligase (ADP-forming) (MNXR2319_i), EC 3.5.4.9, 6.3.4.3
   ATP + formate + (6S)-5,6,7,8-tetrahydrofolate ⇌ 10-formyltetrahydrofolate(2-) + ADP + phosphate  (intracellular)
   Genes: LCGL_0741 or LCGL_1197 or LCGL_1198
   KEGG R00943

14. 5,6,7,8-tetrahydrofolate:NAD+ oxidoreductase (MNXR14706_i), EC 1.5.1.3
   2 H(+) + 2 NADH(2-) + folate ⇌ (6S)-5,6,7,8-tetrahydrofolate + 2 NAD(+)  (intracellular)
   Genes: LCGL_1008
   KEGG R00937

15. 5,10-methylenetetrahydrofolate:NAD+ oxidoreductase (MNXR3643_i), EC 1.5.1.15, 1.5.1.5
   (6R)-5,10-methylenetetrahydrofolate + NAD(+) ⇌ NADH(2-) + (6R)-5,10-methenyltetrahydrofolate  (intracellular)
   Genes: LCGL_0585
   KEGG R01218

16. 5-Formyltetrahydrofolate cyclo-ligase (ADP-forming) (MNXR55443_i), EC 6.3.3.2
   H(+) + ATP + 5-Formyltetrahydrofolate ⇌ H(+) + (6R)-5,10-methenyltetrahydrofolate + ADP + phosphate  (intracellular)
   Genes: LCGL_0083
   KEGG R02301

17. 5,6,7,8-tetrahydrofolate:NADP+ oxidoreductase (MNXR14707_i), EC 1.5.1.3
   2 H(+) + 2 NADPH + folate ⇌ 2 NADP(+) + (6S)-5,6,7,8-tetrahydrofolate  (intracellular)
   Genes: LCGL_1008
   KEGG R00940

18. 5,10-Methylenetetrahydrofolate:D-alanine 2-hydroxymethyltransferase (MNXR14750_i), EC 2.1.2.7
   D-alanine zwitterion + (6R)-5,10-methylenetetrahydrofolate + H2O ⇌ 2-methylserine zwitterion + (6S)-5,6,7,8-tetrahydrofolate  (intracellular)
   Genes: LCGL_1549
   KEGG R01225

19. S-aminomethyldihydrolipoylprotein:(6S)-tetrahydrofolate aminomethyltransferase (ammonia-forming) (MNXR55550_i), EC 2.1.2.10
   NH4(+) + dihydrolipoylprotein + (6R)-5,10-methylenetetrahydrofolate ⇌ (6S)-5,6,7,8-tetrahydrofolate + S(8)-aminomethyldihydrolipoylprotein  (intracellular)
   Genes: LCGL_1549
   KEGG R04125